One subsystem of m9-EX_glc__D_e10.0Context_Model (extrevaro/e-merlin), a genome-scale metabolic model of Escherichia coli str. K-12 substr. MG1655: 55 reactions and 56 genes.
The model file names no subsystems; reactions are grouped by the subsystem or pathway that their identifiers have in BiGG, VMH, KEGG or MetaCyc, so a group may be only a fragment of its pathway.

- Silver [cytosol] + H+ [extracellular space] => Silver [extracellular space] + H+ [cytosol]. Silver transport out via proton antiport, encoded by cusC [b0572] and cusF [b0573] and cusB [b0574] and cusA [b0575].
- Calcium [cytosol] + Sodium [periplasm] <=> Calcium [periplasm] + Sodium [cytosol]. Calcium / sodium antiporter (1:1), encoded by yrbG [b3196].
- Calcium [cytosol] + H+ [periplasm] => Calcium [periplasm] + H+ [cytosol]. Calcium (Ca+2) transport out via proton antiport (periplasm), encoded by chaA [b1216].
- 2 Chloride [periplasm] + H+ [cytosol] => 2 Chloride [cytosol] + H+ [periplasm]. Chloride transport out via proton antiport (2:1) (periplasm), encoded by clcA [b0155] or clcB [b1592].
- Hydrogen cyanide + Thiosulfate => H+ + Sulfite + Thiocyanate in the periplasm. Cyanide sulfurtransferase (periplasmic) (EC 2.8.1.1), encoded by pspE [b1308].
- ATP C10H12N5O13P3 [cytosol] + Cu+ [cytosol] + H2O [cytosol] => ADP C10H12N5O10P2 [cytosol] + Cu+ [periplasm] + H+ [cytosol] + Phosphate [cytosol]. Copper (Cu +1) ABC transporter (periplasm) (EC 3.6.3.54), encoded by copA [b0484].
- Enterochelin + 3 H2O => 3 2,3-dihydroxybenzoylserine + 3 H+ in the cytosol. Enterochelin Esterase (EC 3.1.1), encoded by fes [b0585].
- Reduced FMN + Isethionic acid + O2 => FMN C17H19N4O9P + Glycolaldehyde + H2O + H+ + Sulfite in the cytosol. FMNH2-dependent monooxygenase (EC 1.14.14.5), encoded by ssuD [b0935].
- Reduced FMN + Methanesulfonate + O2 => Formaldehyde + FMN C17H19N4O9P + H2O + H+ + Sulfite in the cytosol. FMNH2-dependent monooxygenase (methanesulfonate) (EC 1.14.14.34, 1.14.14.5, 1.14.14.), encoded by ssuD [b0935].
- Ethanesulfonate + Reduced FMN + O2 => Acetaldehyde + FMN C17H19N4O9P + H2O + H+ + Sulfite in the cytosol. FMNH2-dependent monooxygenase (ethanesulfonate), encoded by ssuD [b0935].
- Butanesulfonate + Reduced FMN + O2 => Butanal C4H8O + FMN C17H19N4O9P + H2O + H+ + Sulfite in the cytosol. FMNH2-dependent monooxygenase (butanesulfonate) (EC 1.14.14.5), encoded by ssuD [b0935].
- Reduced FMN + O2 + Sulfoacetate => FMN C17H19N4O9P + Glyoxylate + H2O + H+ + Sulfite in the cytosol. FMNH2-dependent monooxygenase (sulfoacetate), encoded by ssuD [b0935].
- ATP C10H12N5O13P3 [cytosol] + Fe2+ [periplasm] + H2O [cytosol] => ADP C10H12N5O10P2 [cytosol] + Fe2+ [cytosol] + H+ [cytosol] + Phosphate [cytosol]. Iron (II) transport via ABC system (periplasm), encoded by feoB [b3409].
- Fe2+ [periplasm] => Fe2+ [cytosol]. Iron (+2) transport in via permease (no H+), encoded by zupT [b3040].
- ATP C10H12N5O13P3 [cytosol] + Ferric 2,3-dihydroxybenzoylserine [periplasm] + H2O [cytosol] => ADP C10H12N5O10P2 [cytosol] + Ferric 2,3-dihydroxybenzoylserine [cytosol] + H+ [cytosol] + Phosphate [cytosol]. Ferric 2,3-dihydroxybenzoylserine transport via ABC system (periplasm), encoded by fepC [b0588] and fepG [b0589] and fepD [b0590] and fepB [b0592].
- ATP C10H12N5O13P3 [cytosol] + Fe(III)hydroxamate [periplasm] + H2O [cytosol] => ADP C10H12N5O10P2 [cytosol] + Fe(III)hydroxamate [cytosol] + H+ [cytosol] + Phosphate [cytosol]. Ferric-dicitrate transport via ABC system (periplasm), encoded by fhuC [b0151] and fhuD [b0152] and fhuB [b0153].
- ATP C10H12N5O13P3 [cytosol] + Iron (Fe3+) [periplasm] + H2O [cytosol] => ADP C10H12N5O10P2 [cytosol] + Iron (Fe3+) [cytosol] + H+ [cytosol] + Phosphate [cytosol]. Iron (III) transport via ABC system (periplasm to cytoplasm) (EC 3.6.3.30), no gene assigned.
- ATP C10H12N5O13P3 [cytosol] + Ferrichrome [periplasm] + H2O [cytosol] => ADP C10H12N5O10P2 [cytosol] + Ferrichrome [cytosol] + H+ [cytosol] + Phosphate [cytosol]. Ferrichrome transport via ABC system (periplasm) (EC 3.6.3.34), encoded by fhuC [b0151] and fhuD [b0152] and fhuB [b0153].
- ATP C10H12N5O13P3 [cytosol] + H2O [cytosol] + Mercury charged 2 Hg [cytosol] => ADP C10H12N5O10P2 [cytosol] + H+ [cytosol] + Mercury charged 2 Hg [periplasm] + Phosphate [cytosol]. Mercury (Hg+2) ABC transporter (periplasm), encoded by zntA [b3469].
- ATP C10H12N5O13P3 [cytosol] + Fe-enterobactin [periplasm] + H2O [cytosol] => ADP C10H12N5O10P2 [cytosol] + Fe-enterobactin [cytosol] + H+ [cytosol] + Phosphate [cytosol]. Fe-enterobactin transport via ABC system (periplasm) (EC 3.6.3.34), encoded by fepC [b0588] and fepG [b0589] and fepD [b0590] and fepB [b0592].
- Fe-enterobactin + 3 H2O => 3 2,3-dihydroxybenzoylserine + Iron (Fe3+) + 3 H+ in the cytosol. Enterochelin Esterase (Fe containing), encoded by fes [b0585].
- ATP C10H12N5O13P3 [cytosol] + Generic ferrioxamine-Fe-III [periplasm] + H2O [cytosol] => ADP C10H12N5O10P2 [cytosol] + Generic ferrioxamine-Fe-III [cytosol] + H+ [cytosol] + Phosphate [cytosol]. Ferroxamine transport via ABC system (periplasm), encoded by fhuC [b0151] and fhuD [b0152] and fhuB [b0153].
- FADH2 + 2 Generic ferrioxamine-Fe-III => FAD + 2 Fe2+ + 2 Ferroxamine minus Fe(3) + 2 H+ in the cytosol. Ferroxamine reductase, encoded by fhuF [b4367].
- 2 Generic ferrioxamine-Fe-III + Reduced FMN => 2 Fe2+ + 2 Ferroxamine minus Fe(3) + FMN C17H19N4O9P + 2 H+ in the cytosol. Ferroxamine reductase, encoded by fhuF [b4367].
- 2 Generic ferrioxamine-Fe-III + Reduced riboflavin => 2 Fe2+ + 2 Ferroxamine minus Fe(3) + 2 H+ + Riboflavin C17H20N4O6 in the cytosol. Ferroxamine reductase, encoded by fhuF [b4367].
- 2 H+ [cytosol] + Magnesium [periplasm] <=> 2 H+ [periplasm] + Magnesium [cytosol]. Magnesium (Mg+2) transport in/out via proton antiport (periplasm), no gene assigned.
- Magnesium [periplasm] => Magnesium [cytosol]. Magnesium (+2) transport in via diffusion, encoded by corA [b3816].
- ATP C10H12N5O13P3 [cytosol] + H2O [cytosol] + Magnesium [periplasm] => ADP C10H12N5O10P2 [cytosol] + H+ [cytosol] + Magnesium [cytosol] + Phosphate [cytosol]. Magnesium (Mg+2) ABC transporter (ubtake, periplasm) (EC 3.6.3.2), encoded by mgtA [b4242].
- Manganese [periplasm] => Manganese [cytosol]. Manganese transport in via permease (no H+), encoded by zupT [b3040].
- ATP C10H12N5O13P3 [cytosol] + H2O [cytosol] + Molybdate [periplasm] => ADP C10H12N5O10P2 [cytosol] + H+ [cytosol] + Molybdate [cytosol] + Phosphate [cytosol]. Molybdate transport via ABC system (periplasm) (EC 3.6.3.29), encoded by (modA [b0763] and modB [b0764] and modC [b0765]) or (cysA [b2422] and cysW [b2423] and cysU [b2424] and cysP [b2425]) or (cysA [b2422] and cysW [b2423] and cysU [b2424] and sbp [b3917]).
- Ammonium [periplasm] <=> Ammonium [cytosol]. Ammonia reversible transport (periplasm), encoded by amtB [b0451] (can also be spontaneous).
- 3 H+ [periplasm] + 2 Sodium [cytosol] => 3 H+ [cytosol] + 2 Sodium [periplasm]. Sodium proton antiporter (H:NA is 1.5) (periplasm), encoded by nhaB [b1186].
- 2 H+ [periplasm] + Sodium [cytosol] => 2 H+ [cytosol] + Sodium [periplasm]. Sodium proton antiporter (H:NA is 2) (periplasm), encoded by nhaA [b0019].
- H+ [periplasm] + Sodium [cytosol] => H+ [cytosol] + Sodium [periplasm]. Sodium transport out via proton antiport (cytoplasm to periplasm), encoded by mdfA [b0842] or chaA [b1216].
- O2 [periplasm] <=> O2 [cytosol]. O2 transport via diffusion (periplasm), spontaneous (no gene).
- H+ [periplasm] + Phosphate [periplasm] <=> H+ [cytosol] + Phosphate [cytosol]. Phosphate reversible transport via symport (periplasm), encoded by pitB [b2987] or pitA [b3493].
- H+ [periplasm] + Sulfate [periplasm] => H+ [cytosol] + Sulfate [cytosol]. Sulfate transport in via proton symport (periplasm to cytoplasm), encoded by dauA [b1206].
- ATP C10H12N5O13P3 [cytosol] + H2O [cytosol] + Sulfate [periplasm] => ADP C10H12N5O10P2 [cytosol] + H+ [cytosol] + Phosphate [cytosol] + Sulfate [cytosol]. Sulfate transport via ABC system (periplasm) (EC 3.6.3.25), encoded by (modA [b0763] and modB [b0764] and modC [b0765]) or (cysA [b2422] and cysW [b2423] and cysU [b2424] and cysP [b2425]) or (cysA [b2422] and cysW [b2423] and cysU [b2424] and sbp [b3917]).
- ATP C10H12N5O13P3 [cytosol] + H2O [cytosol] + Thiosulfate [periplasm] => ADP C10H12N5O10P2 [cytosol] + H+ [cytosol] + Phosphate [cytosol] + Thiosulfate [cytosol]. Thiosulfate transport via ABC system (periplasm) (EC 3.6.3.25), encoded by (cysA [b2422] and cysW [b2423] and cysU [b2424] and cysP [b2425]) or (cysA [b2422] and cysW [b2423] and cysU [b2424] and sbp [b3917]).
- ATP C10H12N5O13P3 [cytosol] + H2O [cytosol] + Tungstate [periplasm] => ADP C10H12N5O10P2 [cytosol] + H+ [cytosol] + Phosphate [cytosol] + Tungstate [cytosol]. Tungstate transport via ABC system (periplasm) (EC 3.6.3.55), encoded by modA [b0763] and modB [b0764] and modC [b0765].
- ATP C10H12N5O13P3 [cytosol] + Cadmium [cytosol] + H2O [cytosol] => ADP C10H12N5O10P2 [cytosol] + Cadmium [periplasm] + H+ [cytosol] + Phosphate [cytosol]. Cadmium (Cd+2) ABC transporter (periplasm) (EC 3.6.3.3, 3.6.3.46), encoded by zntA [b3469].
- Cadmium [periplasm] => Cadmium [cytosol]. Cadmium (+2) transport in via permease (no H+), encoded by zupT [b3040].
- ATP C10H12N5O13P3 [cytosol] + Co2+ [cytosol] + H2O [cytosol] => ADP C10H12N5O10P2 [cytosol] + Co2+ [periplasm] + H+ [cytosol] + Phosphate [cytosol]. Cobalt (Co+2) ABC transporter (periplasm), encoded by zntA [b3469].
- Co2+ [periplasm] => Co2+ [cytosol]. Cobalt transport in via permease (no H+), encoded by zupT [b3040] or corA [b3816].
- ATP C10H12N5O13P3 [cytosol] + Copper [cytosol] + H2O [cytosol] => ADP C10H12N5O10P2 [cytosol] + Copper [periplasm] + H+ [cytosol] + Phosphate [cytosol]. Copper (Cu+2) ABC transporter (periplasm) (EC 3.6.3, 3.6.3.4), encoded by zntA [b3469].
- Copper [periplasm] => Copper [cytosol]. Copper transport in via permease (no H+), encoded by zupT [b3040].
- H+ [periplasm] + Potassium [periplasm] => H+ [cytosol] + Potassium [cytosol]. Potassium transport in via proton symport (periplasm), encoded by kch [b1250] or kup [b3747] or (sapD [b1291] and trkG [b1363] and trkA [b3290]) or (sapD [b1291] and trkA [b3290] and trkH [b3849]).
- H+ [periplasm] + Potassium [cytosol] => H+ [cytosol] + Potassium [periplasm]. Potassium transport out via proton antiport (periplasm), encoded by kefC [b0047] or mdfA [b0842] or chaA [b1216] or kefB [b3350].
- ATP C10H12N5O13P3 [cytosol] + H2O [cytosol] + Nickel [cytosol] => ADP C10H12N5O10P2 [cytosol] + H+ [cytosol] + Nickel [periplasm] + Phosphate [cytosol]. Nickle (Ni+2) ABC transporter (periplasm) (EC 3.6.3.24), encoded by zntA [b3469].
- Nickel [periplasm] => Nickel [cytosol]. Nickel (+2) transport in via permease (no H+), encoded by corA [b3816].
- ATP C10H12N5O13P3 [cytosol] + H2O [cytosol] + Nickel [periplasm] => ADP C10H12N5O10P2 [cytosol] + H+ [cytosol] + Nickel [cytosol] + Phosphate [cytosol]. Nickel transport via ABC system (uptake, periplasm) (EC 3.6.3.24), encoded by mgtA [b4242] or (nikA [b3476] and nikB [b3477] and nikC [b3478] and nikD [b3479] and nikE [b3480]).
- H+ [periplasm] + Nitrite [periplasm] <=> H+ [cytosol] + Nitrite [cytosol]. Nitrite transport in via proton symport, reversible (periplasm), encoded by narK [b1223] or nirC [b3367].
- Nitrite [cytosol] + Nitrate [periplasm] => Nitrite [periplasm] + Nitrate [cytosol]. Nitrate transport in via nitrite antiport (periplasm), encoded by narK [b1223] or narU [b1469].
- ATP C10H12N5O13P3 [cytosol] + H2O [cytosol] + Zinc [cytosol] => ADP C10H12N5O10P2 [cytosol] + H+ [cytosol] + Phosphate [cytosol] + Zinc [periplasm]. Zinc (Zn+2) ABC transporter, efflux (periplasm) (EC 3.6.3.5), encoded by zntA [b3469].
- Zinc [periplasm] => Zinc [cytosol]. Zinc transport in via permease (no H+), encoded by zupT [b3040].

Subsystem: Inorganic Ion Transport and Metabolism